GFM_MEintmetabat2729_SEED_model (celawson87/reverseEcology), a genome-scale metabolic model of an organism or community that the file does not name: subsystems with one or two reactions
The model file names no subsystems; reactions are grouped by the subsystem or pathway that their identifiers have in BiGG, VMH, KEGG or MetaCyc, so a group may be only a fragment of its pathway.

1. Butanoyl-CoA:(acceptor) 2,3-oxidoreductase, EC 1.3.99.2
   H+ + Crotonyl-CoA + NADH => NAD + Butyryl-CoA  (cytosol_0)
   Genes: kb|g.236111.CDS.1632 or kb|g.236111.CDS.96 or kb|g.236111.CDS.716 or kb|g.236111.CDS.529 or kb|g.236111.CDS.337 or kb|g.236111.CDS.389 or kb|g.236111.CDS.1611 or kb|g.236111.CDS.258 or kb|g.236111.CDS.924 or kb|g.236111.CDS.127 or kb|g.236111.CDS.578 or kb|g.236111.CDS.1533 or kb|g.236111.CDS.10 or kb|g.236111.CDS.1154
2. 6-Amino-2-oxohexanoate cyclation
   2-Oxo-6-aminocaproate => delta1-Piperideine-2-carboxylate + H+ + H2O  (cytosol_0)
   Genes: unknown gene
Subsystem: Lysine degradation

1. 1D-myo-Inositol 3-phosphate phosphahydrolase, EC 3.1.3.25
   Inositol 3-phosphate + H2O => L-Inositol + H+ + Phosphate  (cytosol_0)
   Genes: kb|g.236111.CDS.743
2. ATP:D-glucose 6-phosphotransferase, EC 2.7.1.1
   D-Glucose + ATP <=> D-glucose-6-phosphate + ADP  (cytosol_0)
   Genes: kb|g.236111.CDS.745
Subsystem: Streptomycin biosynthesis

1. (R)-S-Lactoylglutathione methylglyoxal-lyase (isomerizing), EC 4.4.1.5
   (R)-S-Lactoylglutathione <=> GSH + 2-Oxopropanal  (cytosol_0)
   Genes: kb|g.236111.CDS.1172
2. (S)-Lactate:ferricytochrome-c 2-oxidoreductase, EC 1.1.2.3
   L-Lactate + 2 Cytochrome c3+ <=> 2 H+ + Pyruvate + 2 Cytochrome c2+  (cytosol_0)
   Genes: kb|g.236111.CDS.765
Subsystem: Pyruvate metabolism

1. Tetrahydrofolate:L-glutamate gamma-ligase (ADP-forming), EC 6.3.2.17
   ATP + Tetrahydrofolate + L-Glutamate => H+ + Phosphate + THF-L-glutamate + ADP  (cytosol_0)
   Genes: kb|g.236111.CDS.903 and kb|g.236111.CDS.903
2. 7,8-dihydropteroate:L-glutamate ligase (ADP-forming), EC 6.3.2.17
   Dihydropteroate + ATP + L-Glutamate => H+ + Dihydrofolate + Phosphate + ADP  (cytosol_0)
   Genes: kb|g.236111.CDS.903 and kb|g.236111.CDS.903
Subsystem: Folate biosynthesis

1. ATP:selenide, water phosphotransferase, EC 2.7.9.3
   ATP + H2O + Selenide <=> 2 H+ + AMP + Phosphate + Selenophosphate  (cytosol_0)
   Genes: kb|g.236111.CDS.452
Subsystem: Selenocompound metabolism

1. UDP-N-acetylmuramate:L-alanine ligase (ADP-forming), EC 6.3.2.8
   UDP-MurNAc + ATP + L-Alanine => UDP-N-acetylmuramoyl-L-alanine + H+ + Phosphate + ADP  (cytosol_0)
   Genes: kb|g.236111.CDS.727
2. UDP-N-acetylmuramoyl-L-alanine:D-glutamate ligase(ADP-forming), EC 6.3.2.9
   UDP-N-acetylmuramoyl-L-alanine + D-Glutamate + ATP => H+ + Phosphate + UDP-N-acetylmuramoyl-L-alanyl-D-glutamate + ADP  (cytosol_0)
   Genes: kb|g.236111.CDS.730
Subsystem: D-Glutamine and D-glutamate metabolism

1. L-Alanine racemase, EC 5.1.1.1
   L-Alanine <=> D-Alanine  (cytosol_0)
   Genes: kb|g.236111.CDS.19
2. D-AlanineD-Alanine ligase (ADP-forming), EC 6.3.2.4
   ATP + 2 D-Alanine => H+ + Phosphate + Ala-Ala + ADP  (cytosol_0)
   Genes: kb|g.236111.CDS.1102
Subsystem: D-Alanine metabolism

1. myo-Inositol 4-phosphate phosphahydrolase, EC 3.1.3.25
   H2O + Inositol 4-phosphate => L-Inositol + H+ + Phosphate  (cytosol_0)
   Genes: kb|g.236111.CDS.743
2. myo-Inositol 1-phosphate phosphahydrolase, EC 3.1.3.25
   Inositol 1-phosphate + H2O => L-Inositol + H+ + Phosphate  (cytosol_0)
   Genes: kb|g.236111.CDS.743
Subsystem: Inositol phosphate metabolism

1. (R)-Pantoate:beta-alanine ligase (AMP-forming), EC 6.3.2.1
   beta-Alanine + ATP + Pantoate => AMP + PAN + PPi  (cytosol_0)
   Genes: kb|g.236111.CDS.1086
Subsystem: beta-Alanine metabolism

1. Acylamide aminohydrolase, EC 3.5.1.4
   H2O + Benzamide => NH3 + Benzoate  (cytosol_0)
   Genes: kb|g.236111.CDS.398
Subsystem: Aminobenzoate degradation

1. membrane alanyl aminopeptidase, EC 3.4.13.3
   H2O + Cys-Gly <=> L-Cysteine + Glycine  (cytosol_0)
   Genes: kb|g.236111.CDS.808 or kb|g.236111.CDS.186 or kb|g.236111.CDS.522 or kb|g.236111.CDS.1252
Subsystem: Glutathione metabolism

1. stearoyl-glycerol-3-phosphate O-acyltransferase, EC 2.3.1.15
   Glycerol-3-phosphate + strcoa => 1-octadecanoyl-sn-glycerol 3-phosphate + CoA  (cytosol_0)
   Genes: (kb|g.236111.CDS.1194 or kb|g.236111.CDS.1377) and kb|g.236111.CDS.570
Subsystem: superpathway of phospholipid biosynthesis I (bacteria)

1. D-Fructose 6-phosphate:D-glyceraldehyde-3-phosphate glycolaldehyde, EC 2.2.1.1
   Glyceraldehyde3-phosphate + D-fructose-6-phosphate <=> D-Erythrose4-phosphate + D-Xylulose5-phosphate  (cytosol_0)
   Genes: kb|g.236111.CDS.1555
2. Sedoheptulose 1,7-bisphosphate D-glyceraldehyde-3-phosphate-lyase, EC 4.1.2.13
   Sedoheptulose 1,7-bisphosphate <=> D-Erythrose4-phosphate + Glycerone-phosphate  (cytosol_0)
   Genes: kb|g.236111.CDS.361
Subsystem: Carbon fixation in photosynthetic organisms

1. Indole-3-acetamide amidohydrolase, EC 3.5.1.4
   H2O + Indole-3-acetamide => NH3 + Indoleacetate  (cytosol_0)
   Genes: kb|g.236111.CDS.398
2. 3-Hydroxy-L-kynurenine hydrolase, EC 3.7.1.3
   H2O + 3-Hydroxy-L-kynurenine => H+ + 3-Hydroxyanthranilate + L-Alanine  (cytosol_0)
   Genes: kb|g.236111.CDS.639
Subsystem: Tryptophan metabolism

1. GDPmannose 4,6-hydro-lyase, EC 4.2.1.47
   GDP-mannose => H2O + GDP-4-dehydro-D-rhamnose  (cytosol_0)
   Genes: kb|g.236111.CDS.662
2. D-Mannose 6-phosphate 1,6-phosphomutase, EC 5.4.2.8
   D-mannose-6-phosphate <=> D-Mannose1-phosphate  (cytosol_0)
   Genes: kb|g.236111.CDS.671
Subsystem: Fructose and mannose metabolism

1. ATP synthase (four protons for one ATP), EC 3.6.3.14
   4 H+ [extracellular_0] + Phosphate [cytosol_0] + ADP [cytosol_0] <=> ATP [cytosol_0] + 3 H+ [cytosol_0] + H2O [cytosol_0]
   Genes: unknown genes and kb|g.236111.CDS.81 and unknown gene and kb|g.236111.CDS.84 and kb|g.236111.CDS.83 and kb|g.236111.CDS.82 and unknown gene and kb|g.236111.CDS.85
Subsystem: ATP biosynthesis

1. (S)-3-Hydroxybutanoyl-CoA hydro-lyase, EC 4.2.1.17
   (S)-3-Hydroxybutyryl-CoA <=> Crotonyl-CoA + H2O  (cytosol_0)
   Genes: kb|g.236111.CDS.1597 or kb|g.236111.CDS.534 or kb|g.236111.CDS.249 or kb|g.236111.CDS.942 or kb|g.236111.CDS.345 or kb|g.236111.CDS.182 or kb|g.236111.CDS.875 or kb|g.236111.CDS.311 or kb|g.236111.CDS.1667 or kb|g.236111.CDS.971
2. Acetyl-CoA:acetyl-CoA C-acetyltransferase, EC 2.3.1.16
   2 Acetyl-CoA <=> CoA + Acetoacetyl-CoA  (cytosol_0)
   Genes: (kb|g.236111.CDS.970 or kb|g.236111.CDS.1406 or kb|g.236111.CDS.612 or kb|g.236111.CDS.1265) or (kb|g.236111.CDS.970 or kb|g.236111.CDS.1406 or kb|g.236111.CDS.612 or kb|g.236111.CDS.1265)
Subsystem: Fatty Acid Degradation

1. Carbonic acid hydro-lyase, EC 4.2.1.1
   H+ + H2CO3 <=> H2O + CO2  (cytosol_0)
   Genes: kb|g.236111.CDS.385
2. carbamate hydro-lyase, EC 4.2.1.104
   2 H+ + Carbamate <=> NH3 + CO2  (cytosol_0)
   Genes: unknown gene
Subsystem: Nitrogen metabolism

1. dihydoorotic acid dehydrogenase (quinone8), EC 1.3.3.1
   Ubiquinone-8 + S-Dihydroorotate => Ubiquinol-8 + Orotate  (cytosol_0)
   Genes: unknown gene and kb|g.236111.CDS.799
Subsystem: superpathway of histidine, purine, and pyrimidine biosynthesis

1. FMNH2-dependent monooxygenase (methanesulfonate), EC 1.14.14.34
   FMNH2 + methanesulfonate + O2 => H2O + Sulfite + Formaldehyde + FMN  (cytosol_0)
   Genes: kb|g.236111.CDS.1042 or kb|g.236111.CDS.1151
Subsystem: Sulfur metabolism

1. 2-phenylacetamide amidohydrolase, EC 3.5.1.4
   H+ + H2O + 2-Phenylacetamide <=> NH3 + PACT  (cytosol_0)
   Genes: kb|g.236111.CDS.398
2. L-Phenylalanine:2-oxoglutarate aminotransferase, EC 2.6.1.58
   L-Phenylalanine + 2-Oxoglutarate <=> Phenylpyruvate + L-Glutamate  (cytosol_0)
   Genes: (kb|g.236111.CDS.1120 or kb|g.236111.CDS.1498) and unknown gene
Subsystem: Phenylalanine metabolism

1. ATP:thiamin pyrophosphotransferase, EC 2.7.6.2
   ATP + Thiamin <=> AMP + TPP  (cytosol_0)
   Genes: kb|g.236111.CDS.1485
Subsystem: Thiamine metabolism

1. UTP:alpha-D-glucose-1-phosphate uridylyltransferase, EC 2.7.7.9
   Glucose-1-phosphate + UTP <=> UDP-glucose + PPi  (cytosol_0)
   Genes: kb|g.236111.CDS.178
Subsystem: Pentose and glucuronate interconversions

1. S-Adenosyl-L-methionine:8-amino-7-oxononanoate aminotransferase, EC 2.6.1.62
   S-Adenosyl-L-methionine + 8-Amino-7-oxononanoate <=> S-Adenosyl-4-methylthio-2-oxobutanoate + 7-8-Diaminononanoate  (cytosol_0)
   Genes: kb|g.236111.CDS.969
Subsystem: Biotin metabolism

1. 4-Carboxymethylbut-3-en-4-olide enol-lactonohydrolase, EC 3.1.1.24
   3-oxoadipate-enol-lactone + H2O => 3-Oxoadipate + H+  (cytosol_0)
   Genes: kb|g.236111.CDS.1092 or kb|g.236111.CDS.1053
Subsystem: Benzoate degradation

1. succinate dehydrogenase (irreversible), EC 1.3.99.1
   Succinate + Ubiquinone-8 <=> Ubiquinol-8 + Fumarate  (cytosol_0)
   Genes: (kb|g.236111.CDS.487 and kb|g.236111.CDS.488) or kb|g.236111.CDS.488
Subsystem: aerobic respiration I (cytochrome c)

1. UDP-N-acetylglucosamine:undecaprenylphosphate N-acetylglucosamine -1-phosphate transferase, EC 2.7.8.33
   UDP-N-acetylglucosamine + Undecaprenylphosphate <=> UMP + Undecaprenyl diphospho N-acetyl-glucosamine  (cytosol_0)
   Genes: kb|g.236111.CDS.72
Subsystem: enterobacterial common antigen biosynthesis

1. Farnesyl diphosphate:Isopentenyl diphosphate farnesyl transferase, EC 2.5.1.-
   Isopentenyldiphosphate + Farnesyldiphosphate => PPi + trans,trans,cis-Geranylgeranyl diphosphate  (cytosol_0)
   Genes: kb|g.236111.CDS.1356
Subsystem: rubber biosynthesis

1. Succinate:(acceptor) oxidoreductase, EC 1.3.99.1
   FADH2 + Fumarate => Succinate + FAD  (cytosol_0)
   Genes: kb|g.236111.CDS.487 and unknown gene and kb|g.236111.CDS.488
Subsystem: Carbon fixation pathways in prokaryotes

1. Pyrophosphate phosphohydrolase, EC 3.6.1.1
   H2O + PPi => 2 H+ + 2 Phosphate  (cytosol_0)
   Genes: kb|g.236111.CDS.625
Subsystem: (aminomethyl)phosphonate degradation

1. AMID5, EC 3.5.1.4
   H2O + Acrylamide => NH3 + Acrylate  (cytosol_0)
   Genes: kb|g.236111.CDS.398
Subsystem: Styrene degradation

1. L-2-amino-3-oxobutanoate decarboxylation (spontaneous)
   L-2-Amino-acetoacetate + H+ => Aminoacetone + CO2  (cytosol_0)
   Genes: unknown gene
Subsystem: aminopropanol phosphate biosynthesis II

1. 2-Aminoadipate 6-semialdehyde, EC 1.4.1.18
   2-Aminoadipate 6-semialdehyde => delta1-Piperideine-6-L-carboxylate + H+ + H2O  (cytosol_0)
   Genes: unknown gene
Subsystem: Tropane, piperidine and pyridine alkaloid biosynthesis